One subsystem of 39778.224 (emmamglass/PATHGENN), a genome-scale metabolic model of Veillonella dispar: 3 reactions and 2 genes.
The model file names no subsystems; reactions are grouped by the subsystem or pathway that their identifiers have in BiGG, VMH, KEGG or MetaCyc, so a group may be only a fragment of its pathway.
Gene identifiers with a prefix, such as ctc:CTC_01387, appear to be sequence matches in KEGG and can belong to other species.

1. Acyl-Coa Oxidase, EC 1.3.3.6
   Hexanoyl-CoA + O2 -> (2E)-Hexenoyl-CoA + H2O2  (cytosol)
   Genes: ctc:CTC_01387 or dalk:DSCA_58830

2. Acyl-Coa Oxidase, EC 1.3.3.6
   Myristoyl-CoA + O2 -> (2E)-Tetradecenoyl-CoA + H2O2  (cytosol)
   Genes: dalk:DSCA_58830

3. Acyl-Coa Oxidase, EC 1.3.3.6
   O2 + Palmitoyl-CoA -> (2E)-Hexadecenoyl-CoA + H2O2  (cytosol)
   Genes: dalk:DSCA_58830

Subsystem: fatty acid beta-oxidation II (peroxisome)